AGORA2 Acinetobacter baumannii OIFC338, a genome-scale metabolic model of Acinetobacter baumannii OIFC338: subsystems with one or two reactions

Polycyclic aromatic hydrocarbon degradation
1. Salicylate hydroxylase (EC 1.14.13.1)
   1-Hydroxy-2-naphthoate + 2 proton + Nicotinamide adenine dinucleotide - reduced + O2 -> 1,2-Naphthalenediol + Carbon dioxide + Water + Nicotinamide adenine dinucleotide  (cytosol)
   Genes: ACIN7338_RS17735
2. salicylate,NADH:oxygen oxidoreductase (1-hydroxylating, decarboxylating), EC 1.14.13.1
   proton + Nicotinamide adenine dinucleotide - reduced + O2 + Salicylic acid, o-Hydroxybenzoic acid -> Catechol + Carbon dioxide + Water + Nicotinamide adenine dinucleotide  (cytosol)
   Genes: ACIN7338_RS17735

Carbon fixation pathways in prokaryotes
1. 3-Hydroxypropionyl-CoA hydro-lyase
   3-hydroxypropanoyl-CoA(4-) <-> Water + acryloyl-CoA(4-)  (cytosol)
   Genes: ACIN7338_RS20365 or ACIN7338_RS11135 or ACIN7338_RS08545 or ACIN7338_RS09845 or ACIN7338_RS07930 or ACIN7338_RS21540

Aminobenzoate degradation
1. 4-Nitrophenyl phosphate phosphohydrolase, EC 3.1.3.1, 3.1.3.2, 3.1.3.41
   4-nitrophenyl phosphate(2-) + Water -> proton + hydrogenphosphate + 4-Hydroxynitrobenzene, p-Nitrophenol  (cytosol)
   Genes: ACIN7338_RS09060

Phosphonate and phosphinate metabolism
1. 2 aminoethylphosphonate pyruvate transaminase, EC 2.6.1.37
   (2-Aminoethyl)phosphonate + Pyruvate -> L-alanine + Phosphonoacetaldehyde  (cytosol)
   Genes: ACIN7338_RS20335

Nucleotide sugar metabolism
1. Glucose-1-Phosphate Thymidylyltransferase, EC 2.7.7.24
   dTTP + D-Glucose 1-phosphate + proton -> dTDP-glucose(2-) + Diphosphate  (cytosol)
2. DTDPglucose 4, 6-Dehydratase, EC 4.2.1.46
   dTDP-glucose(2-) -> dTDP-4-dehydro-6-deoxy-alpha-D-glucose(2-) + Water  (cytosol)

Galactose metabolism
1. UTP-Glucose-1-Phosphate Uridylyltransferase, EC 2.7.7.9
   D-Glucose 1-phosphate + proton + UTP <-> Diphosphate + UDPglucose  (cytosol)
   Genes: ACIN7338_RS07755
2. UDPglucose 4-Epimerase, EC 5.1.3.2
   UDPglucose <-> UDP-D-galactose(2-)  (cytosol)
   Genes: ACIN7338_RS18430 or ACIN7338_RS07770

tRNA Charging
1. glutamyl-tRNA reductase, EC 1.2.1.70
   L-Glutamyl-tRNA(Glu) + proton + Nicotinamide adenine dinucleotide phosphate - reduced -> L-Glutamate 1-semialdehyde + Nicotinamide adenine dinucleotide phosphate + tRNA (Glu)  (cytosol)
   Genes: ACIN7338_RS22180
2. Glutamyl-tRNA synthetase, EC 6.1.1.17
   ATP + L-glutamate + tRNA (Glu) -> AMP + L-Glutamyl-tRNA(Glu) + Diphosphate  (cytosol)
   Genes: ACIN7338_RS17005

Miscellaneous
1. Carboxylic Acid Dissociation, EC 4.2.1.1
   Carbon dioxide + Water <-> proton + Bicarbonate  (cytosol)
   Genes: ACIN7338_RS11345 or ACIN7338_RS17100

Biosynthesis of siderophore group nonribosomal peptides
1. isochorismatase, EC 3.3.2.1
   Water + Isochorismate -> 2,3-Dihydro-2,3-dihydroxybenzoate + Pyruvate  (cytosol)
   Genes: ACIN7338_RS17505

Transport, extracellular
1. Indole-3-pyruvate decarboxylase, EC 4.1.1.43, 4.1.1.74
   proton + Indolepyruvate <-> Carbon dioxide + indol-3-ylacetaldehyde  (cytosol)
   Genes: ACIN7338_RS23280

Aminophosphonate metabolism
1. phosphonoacetaldehyde hydrolase, EC 3.11.1.1
   Water + Phosphonoacetaldehyde -> Acetaldehyde + hydrogenphosphate  (cytosol)
   Genes: ACIN7338_RS20340

Oxidative phosphorylation
1. Inorganic Diphosphatase, EC 3.6.1.1
   Water + Diphosphate -> proton + 2 hydrogenphosphate  (cytosol)
   Genes: ACIN7338_RS05680

Starch and sucrose metabolism
1. alpha,alpha-trehalose-phosphate synthase (UDP-forming), EC 2.4.1.15
   D-Glucose 6-phosphate + UDPglucose -> proton + alpha,alpha-Trehalose 6-phosphate + UDP  (cytosol)
   Genes: ACIN7338_RS22345
2. trehalose-phosphatase, EC 3.1.3.12
   Water + alpha,alpha-Trehalose 6-phosphate -> hydrogenphosphate + Trehalose  (cytosol)
   Genes: ACIN7338_RS22340